# Metabolic pathways - Helicobacter enhydrae (part 2 of 4)
KEGG pathway het01100
Organism: Helicobacter enhydrae (Prokaryotes > Bacteria > Campylobacterota > Helicobacter)
Genes are placed on KEGG's reference pathway by orthology. The organism may not use every step.

UDP-ManNAc3NAcA biosynthesis, UDP-GlcNAc => UDP-ManNAc3NAcA (module M01035, complete in this genome)
5. UDP-2,3-diacetamido-2,3-dideoxy-alpha-D-glucuronate <=> UDP-2,3-diacetamido-2,3-dideoxy-alpha-D-mannuronate (R09600, EC 5.1.3.23). Catalysed by UDP-GlcNAc3NAcA epimerase: BBW65_04710.

Adenine ribonucleotide biosynthesis, IMP => ADP,ATP (module M00049, complete in this genome)
1. IMP <=> N6-(1,2-Dicarboxyethyl)-AMP. GTP + IMP + L-Aspartate <=> GDP + Orthophosphate + N6-(1,2-Dicarboxyethyl)-AMP (R01135, EC 6.3.4.4). Catalysed by adenylosuccinate synthase: BBW65_01755.
2. N6-(1,2-Dicarboxyethyl)-AMP <=> AMP. N6-(1,2-Dicarboxyethyl)-AMP <=> Fumarate + AMP (R01083, EC 4.3.2.2). Catalysed by adenylosuccinate lyase: BBW65_06290.
3. AMP <=> ADP. ATP + AMP <=> 2 ADP (R00127, EC 2.7.4.3). Catalysed by adenylate kinase: BBW65_07435.
4. ADP <=> ATP. ATP + NDP <=> ADP + Nucleoside triphosphate (R00331, EC 2.7.4.6). Catalysed by nucleoside-diphosphate kinase: BBW65_06795.

CMP-KDO biosynthesis, ribulose-5P => CMP-KDO (module M00063, complete in this genome)
1. D-Ribulose 5-phosphate <=> D-Arabinose 5-phosphate. D-Arabinose 5-phosphate <=> D-Ribulose 5-phosphate (R01530, EC 5.3.1.13). Catalysed by arabinose-5-phosphate isomerase: BBW65_04815.
2. D-Arabinose 5-phosphate <=> 3-Deoxy-D-manno-octulosonate 8-phosphate. 3-Deoxy-D-manno-octulosonate 8-phosphate + Orthophosphate <=> Phosphoenolpyruvate + D-Arabinose 5-phosphate + H2O (R03254, EC 2.5.1.55). Catalysed by 2-dehydro-3-deoxyphosphooctonate aldolase (KDO 8-P synthase): BBW65_03890.
3. 3-Deoxy-D-manno-octulosonate 8-phosphate <=> 3-Deoxy-D-manno-octulosonate. 3-Deoxy-D-manno-octulosonate 8-phosphate + H2O <=> 3-Deoxy-D-manno-octulosonate + Orthophosphate (R03350, EC 3.1.3.45). Catalysed by 3-deoxy-D-manno-octulosonate 8-phosphate phosphatase (KDO 8-P phosphatase): BBW65_01110.
4. 3-Deoxy-D-manno-octulosonate <=> CMP-3-deoxy-D-manno-octulosonate. CTP + 3-Deoxy-D-manno-octulosonate <=> Diphosphate + CMP-3-deoxy-D-manno-octulosonate (R03351, EC 2.7.7.38). Catalysed by 3-deoxy-manno-octulosonate cytidylyltransferase (CMP-KDO synthetase): BBW65_00520.

Fatty acid biosynthesis, initiation (module M00082, complete in this genome)
1. Acetyl-CoA <=> Malonyl-CoA. ATP + Acetyl-CoA + HCO3- <=> ADP + Orthophosphate + Malonyl-CoA (R00742, EC 6.4.1.2). Catalysed by acetyl-CoA carboxylase, biotin carboxylase subunit: BBW65_06945; acetyl-CoA carboxylase carboxyl transferase subunit alpha: BBW65_07175; acetyl-CoA carboxylase carboxyl transferase subunit beta: BBW65_05500; acetyl-CoA carboxylase biotin carboxyl carrier protein: BBW65_06940.
2. Malonyl-CoA <=> Malonyl-[acyl-carrier protein]. Malonyl-CoA + Acyl-carrier protein <=> CoA + Malonyl-[acyl-carrier protein] (R01626, EC 2.3.1.39). Catalysed by [acyl-carrier-protein] S-malonyltransferase: BBW65_03430.
3. From the substrate of step 1: Acetyl-CoA <=> Acetyl-[acyl-carrier protein]. Reaction R01624. No gene is listed for this step.
4. Acetyl-[acyl-carrier protein] + Malonyl-[acyl-carrier protein] <=> Acetoacetyl-[acp]. Reaction R04355 (BBW65_07170), as in step 1 of module M00083.
- Alternative to steps 3-4: Acetyl-CoA + Malonyl-[acyl-carrier protein] <=> Acetoacetyl-[acp]. Acetyl-CoA + Malonyl-[acyl-carrier protein] <=> Acetoacetyl-[acp] + CoA + CO2 (R10707, EC 2.3.1.180). Catalysed by 3-oxoacyl-[acyl-carrier-protein] synthase III: BBW65_03960, BBW65_06775.

Thiamine salvage pathway, HMP/HET => TMP (module M00899, complete in this genome)
1. 5-(2-Hydroxyethyl)-4-methylthiazole <=> 4-Methyl-5-(2-phosphooxyethyl)thiazole. ATP + 5-(2-Hydroxyethyl)-4-methylthiazole <=> ADP + 4-Methyl-5-(2-phosphooxyethyl)thiazole (R04448, EC 2.7.1.50). Catalysed by hydroxyethylthiazole kinase: BBW65_07575.
2. New starting compound: 4-Amino-5-hydroxymethyl-2-methylpyrimidine <=> 4-Amino-2-methyl-5-(phosphooxymethyl)pyrimidine. ATP + 4-Amino-5-hydroxymethyl-2-methylpyrimidine <=> ADP + 4-Amino-2-methyl-5-(phosphooxymethyl)pyrimidine (R03471, EC 2.7.1.49). Catalysed by hydroxymethylpyrimidine/phosphomethylpyrimidine kinase: BBW65_07580.
3. 4-Amino-2-methyl-5-(phosphooxymethyl)pyrimidine <=> 4-Amino-5-hydroxymethyl-2-methylpyrimidine diphosphate. ATP + 4-Amino-2-methyl-5-(phosphooxymethyl)pyrimidine <=> ADP + 4-Amino-5-hydroxymethyl-2-methylpyrimidine diphosphate (R04509, EC 2.7.4.7). Catalysed by hydroxymethylpyrimidine/phosphomethylpyrimidine kinase: BBW65_07580.
4. 4-Amino-5-hydroxymethyl-2-methylpyrimidine diphosphate + 4-Methyl-5-(2-phosphooxyethyl)thiazole <=> Thiamin monophosphate. 4-Amino-5-hydroxymethyl-2-methylpyrimidine diphosphate + 4-Methyl-5-(2-phosphooxyethyl)thiazole <=> Diphosphate + Thiamin monophosphate (R03223, EC 2.5.1.3). Catalysed by thiamine-phosphate pyrophosphorylase: BBW65_07585.

Phosphatidylethanolamine (PE) biosynthesis, PA => PS => PE (module M00093, complete in this genome)
1. Phosphatidate <=> CDP-diacylglycerol. CTP + Phosphatidate <=> Diphosphate + CDP-diacylglycerol (R01799, EC 2.7.7.41). Catalysed by phosphatidate cytidylyltransferase: BBW65_07485.
2. CDP-diacylglycerol <=> Phosphatidylserine. CDP-diacylglycerol + L-Serine <=> CMP + Phosphatidylserine (R01800, EC 2.7.8.8). Catalysed by CDP-diacylglycerol---serine O-phosphatidyltransferase: BBW65_04460.
3. Phosphatidylserine <=> Phosphatidylethanolamine. Phosphatidylserine <=> Phosphatidylethanolamine + CO2 (R02055, EC 4.1.1.65). Catalysed by phosphatidylserine decarboxylase: BBW65_04455, BBW65_07645.

Arginine biosynthesis, ornithine => arginine (module M00844, complete in this genome)
1. Carbamoyl phosphate + L-Ornithine <=> L-Citrulline. Carbamoyl phosphate + L-Ornithine <=> Orthophosphate + L-Citrulline (R01398, EC 2.1.3.3). Catalysed by ornithine carbamoyltransferase: BBW65_01465.
2. L-Citrulline + L-Aspartate <=> N-(L-Arginino)succinate. ATP + L-Citrulline + L-Aspartate <=> AMP + Diphosphate + N-(L-Arginino)succinate (R01954, EC 6.3.4.5). Catalysed by argininosuccinate synthase: BBW65_03780.
3. N-(L-Arginino)succinate <=> L-Arginine + Fumarate. N-(L-Arginino)succinate <=> Fumarate + L-Arginine (R01086, EC 4.3.2.1). Catalysed by argininosuccinate lyase: BBW65_06765.

Phosphate acetyltransferase-acetate kinase pathway, acetyl-CoA => acetate (module M00579, complete in this genome)
1. Acetyl-CoA <=> Acetyl phosphate. Acetyl-CoA + Orthophosphate <=> CoA + Acetyl phosphate (R00230, EC 2.3.1.8). Catalysed by phosphate acetyltransferase: BBW65_02385.
2. Acetyl phosphate <=> Acetate. ATP + Acetate <=> ADP + Acetyl phosphate (R00315, EC 2.7.2.1). Catalysed by acetate kinase: BBW65_02380.

Proline degradation, proline => glutamate (module M00970, complete in this genome)
1. L-Proline <=> (S)-1-Pyrroline-5-carboxylate. L-Proline + Quinone <=> (S)-1-Pyrroline-5-carboxylate + Hydroquinone (R01253, EC 1.5.5.2). Catalysed by RHH-type transcriptional regulator, proline utilization regulon repressor / proline dehydrogenase / delta 1-pyrroline-5-carboxylate dehydrogenase: BBW65_01260.
2. (S)-1-Pyrroline-5-carboxylate <=> L-Glutamate 5-semialdehyde. L-Glutamate 5-semialdehyde <=> (S)-1-Pyrroline-5-carboxylate + H2O (R03314). Non-enzymatic.
3. L-Glutamate 5-semialdehyde <=> L-Glutamate. L-Glutamate 5-semialdehyde + NADP+ + H2O <=> L-Glutamate + NADPH + H+ (R13148, EC 1.2.1.88). Catalysed by RHH-type transcriptional regulator, proline utilization regulon repressor / proline dehydrogenase / delta 1-pyrroline-5-carboxylate dehydrogenase: BBW65_01260.

GDP-L-Fuc biosynthesis, GDP-Man => GDP-L-Fuc (module M01016, complete in this genome)
1. GDP-mannose <=> GDP-4-dehydro-6-deoxy-D-mannose. GDP-mannose <=> GDP-4-dehydro-6-deoxy-D-mannose + H2O (R00888, EC 4.2.1.47). Catalysed by GDPmannose 4,6-dehydratase: BBW65_01210.
2. GDP-4-dehydro-6-deoxy-D-mannose <=> GDP-L-fucose. GDP-L-fucose + NADP+ <=> GDP-4-dehydro-6-deoxy-D-mannose + NADPH + H+ (R05692, EC 1.1.1.271). Catalysed by GDP-L-fucose synthase: BBW65_01180.

Reductive pentose phosphate cycle (Calvin cycle) (module M00165, partly present)
1. CO2 + D-Ribulose 1,5-bisphosphate <=> 3-Phospho-D-glycerate. Reaction R00024. No gene is listed for this step.
2. 3-Phospho-D-glycerate <=> 3-Phospho-D-glyceroyl phosphate. ATP + 3-Phospho-D-glycerate <=> ADP + 3-Phospho-D-glyceroyl phosphate (R01512, EC 2.7.2.3). Catalysed by phosphoglycerate kinase: BBW65_00110, BBW65_07725.
3. 3-Phospho-D-glyceroyl phosphate <=> D-Glyceraldehyde 3-phosphate. D-Glyceraldehyde 3-phosphate + Orthophosphate + NAD+ <=> 3-Phospho-D-glyceroyl phosphate + NADH + H+ (R01061, EC 1.2.1.12). Catalysed by glyceraldehyde 3-phosphate dehydrogenase (phosphorylating): BBW65_00100, BBW65_00960, BBW65_07715.
4. D-Glyceraldehyde 3-phosphate <=> Glycerone phosphate (R01015, EC 5.3.1.1). Catalysed by triosephosphate isomerase (TIM): BBW65_04540.
5. D-Glyceraldehyde 3-phosphate + Glycerone phosphate <=> D-Fructose 1,6-bisphosphate. D-Fructose 1,6-bisphosphate <=> Glycerone phosphate + D-Glyceraldehyde 3-phosphate (R01068, EC 4.1.2.13). Catalysed by fructose-bisphosphate aldolase, class II: BBW65_01295.
6. D-Fructose 1,6-bisphosphate <=> D-Fructose 6-phosphate. D-Fructose 1,6-bisphosphate + H2O <=> D-Fructose 6-phosphate + Orthophosphate (R00762, EC 3.1.3.11). Catalysed by fructose-1,6-bisphosphatase I: BBW65_06895.
7. D-Fructose 6-phosphate + D-Glyceraldehyde 3-phosphate <=> D-Erythrose 4-phosphate + D-Xylulose 5-phosphate. Reaction R01067 (BBW65_01340), as in step 1 of module M00007.
8. D-Erythrose 4-phosphate + Glycerone phosphate <=> Sedoheptulose 1,7-bisphosphate. Sedoheptulose 1,7-bisphosphate <=> Glycerone phosphate + D-Erythrose 4-phosphate (R01829, EC 4.1.2.13). Catalysed by fructose-bisphosphate aldolase, class II: BBW65_01295.
9. From the product of step 7: D-Erythrose 4-phosphate + D-Fructose 6-phosphate <=> Sedoheptulose 7-phosphate + D-Glyceraldehyde 3-phosphate. Reaction R08575 (BBW65_07620), as in step 2 of module M00007.
10. From the product of step 8: Sedoheptulose 1,7-bisphosphate <=> Sedoheptulose 7-phosphate. Reaction R01845. No gene is listed for this step.
11. Sedoheptulose 7-phosphate + D-Glyceraldehyde 3-phosphate <=> D-Ribose 5-phosphate + D-Xylulose 5-phosphate. Reaction R01641 (BBW65_01340), as in step 3 of module M00007.
12. D-Ribose 5-phosphate <=> D-Ribulose 5-phosphate. Reaction R01056 (BBW65_00795), as in step 5 of module M00007.
13. From the product of step 11: D-Xylulose 5-phosphate <=> D-Ribulose 5-phosphate. Reaction R01529 (BBW65_06900), as in step 4 of module M00007.
14. D-Ribulose 5-phosphate <=> D-Ribulose 1,5-bisphosphate. Reaction R01523. No gene is listed for this step.

De novo purine biosynthesis, PRPP + glutamine => IMP (module M00048, partly present)
1. 5-Phospho-alpha-D-ribose 1-diphosphate + L-Glutamine <=> 5-Phosphoribosylamine. 5-Phosphoribosylamine + Diphosphate + L-Glutamate <=> L-Glutamine + 5-Phospho-alpha-D-ribose 1-diphosphate + H2O (R01072, EC 2.4.2.14). Catalysed by amidophosphoribosyltransferase: BBW65_04145.
2. 5-Phosphoribosylamine <=> 5'-Phosphoribosylglycinamide. ATP + 5-Phosphoribosylamine + Glycine <=> ADP + Orthophosphate + 5'-Phosphoribosylglycinamide (R04144, EC 6.3.4.13). Catalysed by phosphoribosylamine---glycine ligase: BBW65_04170.
3. 5'-Phosphoribosylglycinamide <=> 5'-Phosphoribosyl-N-formylglycinamide. 10-Formyltetrahydrofolate + 5'-Phosphoribosylglycinamide <=> Tetrahydrofolate + 5'-Phosphoribosyl-N-formylglycinamide (R04325, EC 2.1.2.2). Catalysed by phosphoribosylglycinamide formyltransferase 1: BBW65_04155.
4. 5'-Phosphoribosyl-N-formylglycinamide <=> 2-(Formamido)-N1-(5'-phosphoribosyl)acetamidine. ATP + 5'-Phosphoribosyl-N-formylglycinamide + L-Glutamine + H2O <=> ADP + Orthophosphate + 2-(Formamido)-N1-(5'-phosphoribosyl)acetamidine + L-Glutamate (R04463, EC 6.3.5.3). Catalysed by phosphoribosylformylglycinamidine synthase: BBW65_04175.
5. 2-(Formamido)-N1-(5'-phosphoribosyl)acetamidine <=> Aminoimidazole ribotide. ATP + 2-(Formamido)-N1-(5'-phosphoribosyl)acetamidine <=> ADP + Orthophosphate + Aminoimidazole ribotide (R04208, EC 6.3.3.1). Catalysed by phosphoribosylformylglycinamidine cyclo-ligase: BBW65_04150.
6. Aminoimidazole ribotide <=> 5-Carboxyamino-1-(5-phospho-D-ribosyl)imidazole. Reaction R07404. No gene is listed for this step.
7. 5-Carboxyamino-1-(5-phospho-D-ribosyl)imidazole <=> 1-(5-Phospho-D-ribosyl)-5-amino-4-imidazolecarboxylate (R07405, EC 5.4.99.18). Catalysed by 5-(carboxyamino)imidazole ribonucleotide mutase: BBW65_04135.
8. 1-(5-Phospho-D-ribosyl)-5-amino-4-imidazolecarboxylate <=> 1-(5'-Phosphoribosyl)-5-amino-4-(N-succinocarboxamide)-imidazole. ATP + 1-(5-Phospho-D-ribosyl)-5-amino-4-imidazolecarboxylate + L-Aspartate <=> ADP + Orthophosphate + 1-(5'-Phosphoribosyl)-5-amino-4-(N-succinocarboxamide)-imidazole (R04591, EC 6.3.2.6). Catalysed by phosphoribosylaminoimidazole-succinocarboxamide synthase: BBW65_04140.
9. 1-(5'-Phosphoribosyl)-5-amino-4-(N-succinocarboxamide)-imidazole <=> 1-(5'-Phosphoribosyl)-5-amino-4-imidazolecarboxamide. 1-(5'-Phosphoribosyl)-5-amino-4-(N-succinocarboxamide)-imidazole <=> Fumarate + 1-(5'-Phosphoribosyl)-5-amino-4-imidazolecarboxamide (R04559, EC 4.3.2.2). Catalysed by adenylosuccinate lyase: BBW65_06290.
10. 1-(5'-Phosphoribosyl)-5-amino-4-imidazolecarboxamide <=> 1-(5'-Phosphoribosyl)-5-formamido-4-imidazolecarboxamide. 10-Formyltetrahydrofolate + 1-(5'-Phosphoribosyl)-5-amino-4-imidazolecarboxamide <=> Tetrahydrofolate + 1-(5'-Phosphoribosyl)-5-formamido-4-imidazolecarboxamide (R04560, EC 2.1.2.3). Catalysed by phosphoribosylaminoimidazolecarboxamide formyltransferase / IMP cyclohydrolase: BBW65_04165.
11. 1-(5'-Phosphoribosyl)-5-formamido-4-imidazolecarboxamide <=> IMP. IMP + H2O <=> 1-(5'-Phosphoribosyl)-5-formamido-4-imidazolecarboxamide (R01127, EC 3.5.4.10). Catalysed by phosphoribosylaminoimidazolecarboxamide formyltransferase / IMP cyclohydrolase: BBW65_04165.

Tetrahydrofolate biosynthesis, GTP => THF (module M00126, partly present)
1. GTP <=> Formamidopyrimidine nucleoside triphosphate. GTP + H2O <=> Formamidopyrimidine nucleoside triphosphate (R00428, EC 3.5.4.16). Catalysed by GTP cyclohydrolase IA: BBW65_01315; GTP cyclohydrolase I: BBW65_06185.
2. Formamidopyrimidine nucleoside triphosphate <=> 2,5-Diaminopyrimidine nucleoside triphosphate. Formamidopyrimidine nucleoside triphosphate + H2O <=> 2,5-Diaminopyrimidine nucleoside triphosphate + Formate (R05046, EC 3.5.4.16). Catalysed by GTP cyclohydrolase IA: BBW65_01315; GTP cyclohydrolase I: BBW65_06185.
3. 2,5-Diaminopyrimidine nucleoside triphosphate <=> 2,5-Diamino-6-(5'-triphosphoryl-3',4'-trihydroxy-2'-oxopentyl)-amino-4-oxopyrimidine (R05048, EC 3.5.4.16). Catalysed by GTP cyclohydrolase IA: BBW65_01315; GTP cyclohydrolase I: BBW65_06185.
4. 2,5-Diamino-6-(5'-triphosphoryl-3',4'-trihydroxy-2'-oxopentyl)-amino-4-oxopyrimidine <=> 7,8-Dihydroneopterin 3'-triphosphate. 7,8-Dihydroneopterin 3'-triphosphate + H2O <=> 2,5-Diamino-6-(5'-triphosphoryl-3',4'-trihydroxy-2'-oxopentyl)-amino-4-oxopyrimidine (R04639, EC 3.5.4.16). Catalysed by GTP cyclohydrolase IA: BBW65_01315; GTP cyclohydrolase I: BBW65_06185.
5. 7,8-Dihydroneopterin 3'-triphosphate <=> Dihydroneopterin phosphate. Reaction R04638. No gene is listed for this step.
6. Dihydroneopterin phosphate <=> 7,8-Dihydroneopterin. Reaction R04621. No gene is listed for this step.
7. 7,8-Dihydroneopterin <=> 6-(Hydroxymethyl)-7,8-dihydropterin. 7,8-Dihydroneopterin <=> Glycolaldehyde + 6-(Hydroxymethyl)-7,8-dihydropterin (R03504, EC 4.1.2.25). Catalysed by 7,8-dihydroneopterin aldolase/epimerase/oxygenase: BBW65_04910.
8. 6-(Hydroxymethyl)-7,8-dihydropterin <=> 6-Hydroxymethyl-7,8-dihydropterin diphosphate. ATP + 6-(Hydroxymethyl)-7,8-dihydropterin <=> AMP + 6-Hydroxymethyl-7,8-dihydropterin diphosphate (R03503, EC 2.7.6.3). Catalysed by 2-amino-4-hydroxy-6-hydroxymethyldihydropteridine diphosphokinase: BBW65_01775.
9. From the product of step 7: 6-(Hydroxymethyl)-7,8-dihydropterin <=> Dihydropteroate. 6-(Hydroxymethyl)-7,8-dihydropterin + 4-Aminobenzoate <=> Dihydropteroate + H2O (R03066, EC 2.5.1.15). Catalysed by dihydropteroate synthase: BBW65_06840.
10. From the product of step 8: 6-Hydroxymethyl-7,8-dihydropterin diphosphate <=> Dihydropteroate. 6-Hydroxymethyl-7,8-dihydropterin diphosphate + 4-Aminobenzoate <=> Diphosphate + Dihydropteroate (R03067, EC 2.5.1.15). Catalysed by dihydropteroate synthase: BBW65_06840.
11. Dihydropteroate <=> Dihydrofolate. ATP + Dihydropteroate + L-Glutamate <=> ADP + Orthophosphate + Dihydrofolate (R02237, EC 6.3.2.12, 6.3.2.17). Catalysed by dihydrofolate synthase / folylpolyglutamate synthase: BBW65_02635.
12. Dihydrofolate <=> Tetrahydrofolate. Reaction R00936 or R00939. No gene is listed for this step.

KDO2-lipid A biosynthesis, Raetz pathway, LpxL-LpxM type (module M00060, partly present)
1. UDP-N-acetyl-alpha-D-glucosamine <=> UDP-3-O-(3-hydroxytetradecanoyl)-N-acetylglucosamine. (3R)-3-Hydroxytetradecanoyl-[acyl-carrier protein] + UDP-N-acetyl-alpha-D-glucosamine <=> Acyl-carrier protein + UDP-3-O-(3-hydroxytetradecanoyl)-N-acetylglucosamine (R04567, EC 2.3.1.129). Catalysed by UDP-N-acetylglucosamine acyltransferase: BBW65_04755.
2. UDP-3-O-(3-hydroxytetradecanoyl)-N-acetylglucosamine <=> UDP-3-O-(3-hydroxytetradecanoyl)-D-glucosamine. UDP-3-O-(3-hydroxytetradecanoyl)-N-acetylglucosamine + H2O <=> UDP-3-O-(3-hydroxytetradecanoyl)-D-glucosamine + Acetate (R04587, EC 3.5.1.108). Catalysed by UDP-3-O-[3-hydroxymyristoyl] N-acetylglucosamine deacetylase: BBW65_04620.
3. UDP-3-O-(3-hydroxytetradecanoyl)-D-glucosamine <=> UDP-2,3-bis(3-hydroxytetradecanoyl)glucosamine. UDP-3-O-(3-hydroxytetradecanoyl)-D-glucosamine + (3R)-3-Hydroxytetradecanoyl-[acyl-carrier protein] <=> UDP-2,3-bis(3-hydroxytetradecanoyl)glucosamine + Acyl-carrier protein (R04550, EC 2.3.1.191). Catalysed by UDP-3-O-[3-hydroxymyristoyl] glucosamine N-acyltransferase: BBW65_03175.
4. UDP-2,3-bis(3-hydroxytetradecanoyl)glucosamine <=> Lipid X. UDP-2,3-bis(3-hydroxytetradecanoyl)glucosamine + H2O <=> UMP + Lipid X (R04549, EC 3.6.1.54). Catalysed by UDP-2,3-diacylglucosamine hydrolase: BBW65_06235.
5. UDP-2,3-bis(3-hydroxytetradecanoyl)glucosamine + Lipid X <=> Lipid A disaccharide. UDP-2,3-bis(3-hydroxytetradecanoyl)glucosamine + Lipid X <=> UDP + Lipid A disaccharide (R04606, EC 2.4.1.182). Catalysed by lipid-A-disaccharide synthase: BBW65_00925.
6. Lipid A disaccharide <=> 2,3,2'3'-Tetrakis(3-hydroxytetradecanoyl)-D-glucosaminyl-1,6-beta-D-glucosamine 1,4'-bisphosphate. ATP + Lipid A disaccharide <=> ADP + 2,3,2'3'-Tetrakis(3-hydroxytetradecanoyl)-D-glucosaminyl-1,6-beta-D-glucosamine 1,4'-bisphosphate (R04657, EC 2.7.1.130). Catalysed by tetraacyldisaccharide 4'-kinase: BBW65_02500.
7. 2,3,2'3'-Tetrakis(3-hydroxytetradecanoyl)-D-glucosaminyl-1,6-beta-D-glucosamine 1,4'-bisphosphate <=> 3-Deoxy-D-manno-octulosonyl-lipid IV(A). 2,3,2'3'-Tetrakis(3-hydroxytetradecanoyl)-D-glucosaminyl-1,6-beta-D-glucosamine 1,4'-bisphosphate + CMP-3-deoxy-D-manno-octulosonate <=> 3-Deoxy-D-manno-octulosonyl-lipid IV(A) + CMP (R04658, EC 2.4.99.12). Catalysed by 3-deoxy-D-manno-octulosonic-acid transferase: BBW65_06175.
8. 3-Deoxy-D-manno-octulosonyl-lipid IV(A) <=> KDO2-lipid IVA. 3-Deoxy-D-manno-octulosonyl-lipid IV(A) + CMP-3-deoxy-D-manno-octulosonate <=> KDO2-lipid IVA + CMP (R05074, EC 2.4.99.13). Catalysed by 3-deoxy-D-manno-octulosonic-acid transferase: BBW65_06175.
9. KDO2-lipid IVA <=> Lauroyl-KDO2-lipid IV(A). Dodecanoyl-[acyl-carrier protein] + KDO2-lipid IVA <=> Lauroyl-KDO2-lipid IV(A) + Acyl-carrier protein (R05146, EC 2.3.1.241). Catalysed by Kdo2-lipid IVA lauroyltransferase/acyltransferase: BBW65_05200.
10. Lauroyl-KDO2-lipid IV(A) <=> KDO2-lipid A. Reaction R05075. No gene is listed for this step.

Heme biosynthesis, plants and bacteria, glutamate => heme (module M00121, partly present)
1. L-Glutamate <=> L-Glutamyl-tRNA(Glu). tRNA(Glu) + L-Glutamate + ATP <=> L-Glutamyl-tRNA(Glu) + Diphosphate + AMP (R05578, EC 6.1.1.17). Catalysed by glutamyl-tRNA synthetase: BBW65_03100.
2. L-Glutamyl-tRNA(Glu) <=> (S)-4-Amino-5-oxopentanoate. L-Glutamyl-tRNA(Glu) + NADPH + H+ <=> (S)-4-Amino-5-oxopentanoate + tRNA(Glu) + NADP+ (R04109, EC 1.2.1.70). Catalysed by glutamyl-tRNA reductase: BBW65_01035.
3. (S)-4-Amino-5-oxopentanoate <=> 5-Aminolevulinate. 5-Aminolevulinate <=> (S)-4-Amino-5-oxopentanoate (R02272, EC 5.4.3.8). Catalysed by glutamate-1-semialdehyde 2,1-aminomutase: BBW65_02220, BBW65_04025.
4. 5-Aminolevulinate <=> Porphobilinogen. 2 5-Aminolevulinate <=> Porphobilinogen + 2 H2O (R00036, EC 4.2.1.24). Catalysed by porphobilinogen synthase: BBW65_02390.
5. Porphobilinogen <=> Hydroxymethylbilane. 4 Porphobilinogen + H2O <=> Hydroxymethylbilane + 4 Ammonia (R00084, EC 2.5.1.61). Catalysed by hydroxymethylbilane synthase: BBW65_01050.
6. Hydroxymethylbilane <=> Uroporphyrinogen III. Reaction R03165. No gene is listed for this step.
7. Uroporphyrinogen III <=> Coproporphyrinogen III. Uroporphyrinogen III <=> Coproporphyrinogen III + 4 CO2 (R03197, EC 4.1.1.37). Catalysed by uroporphyrinogen decarboxylase: BBW65_06120.
8. Coproporphyrinogen III <=> Protoporphyrinogen IX. Coproporphyrinogen III + 2 S-Adenosyl-L-methionine <=> Protoporphyrinogen IX + 2 CO2 + 2 L-Methionine + 2 5'-Deoxyadenosine (R06895, EC 1.3.98.3). Catalysed by oxygen-independent coproporphyrinogen III oxidase: BBW65_01475.
9. Protoporphyrinogen IX <=> Protoporphyrin. Protoporphyrinogen IX + 3 Acceptor <=> Protoporphyrin + 3 Reduced acceptor (R12605, EC 1.3.99.-). Catalysed by protoporphyrinogen IX oxidase: BBW65_06770.
10. Protoporphyrin <=> Heme. Protoporphyrin + Fe2+ <=> Heme + 2 H+ (R00310, EC 4.98.1.1). Catalysed by protoporphyrin/coproporphyrin ferrochelatase: BBW65_06260.

Pimeloyl-ACP biosynthesis, BioC-BioH pathway, malonyl-ACP => pimeloyl-ACP (module M00572, partly present)
1. Malonyl-[acyl-carrier protein] <=> Malonyl-[acp] methyl ester. S-Adenosyl-L-methionine + Malonyl-[acyl-carrier protein] <=> S-Adenosyl-L-homocysteine + Malonyl-[acp] methyl ester (R09543, EC 2.1.1.197). Catalysed by malonyl-CoA O-methyltransferase: BBW65_01840.
2. Malonyl-[acp] methyl ester <=> 3-Ketoglutaryl-[acp] methyl ester. Malonyl-[acp] methyl ester + Malonyl-[acyl-carrier protein] <=> 3-Ketoglutaryl-[acp] methyl ester + CO2 + Acyl-carrier protein (R10115, EC 2.3.1.179). Catalysed by 3-oxoacyl-[acyl-carrier-protein] synthase II: BBW65_07170.
3. 3-Ketoglutaryl-[acp] methyl ester <=> 3-Hydroxyglutaryl-[acp] methyl ester. 3-Ketoglutaryl-[acp] methyl ester + NADPH + H+ <=> 3-Hydroxyglutaryl-[acp] methyl ester + NADP+ (R10116, EC 1.1.1.100). Catalysed by 3-oxoacyl-[acyl-carrier protein] reductase: BBW65_03945, BBW65_07160, BBW65_07680.
4. 3-Hydroxyglutaryl-[acp] methyl ester <=> Enoylglutaryl-[acp] methyl ester. 3-Hydroxyglutaryl-[acp] methyl ester <=> Enoylglutaryl-[acp] methyl ester + H2O (R10117, EC 4.2.1.59). Catalysed by 3-hydroxyacyl-[acyl-carrier-protein] dehydratase: BBW65_04760.
5. Enoylglutaryl-[acp] methyl ester <=> Glutaryl-[acp] methyl ester. Enoylglutaryl-[acp] methyl ester + NADPH + H+ <=> Glutaryl-[acp] methyl ester + NADP+ (R10118, EC 1.3.1.10). Catalysed by enoyl-[acyl-carrier protein] reductase I: BBW65_04535.
6. Glutaryl-[acp] methyl ester <=> 3-Ketopimeloyl-[acp] methyl ester. Glutaryl-[acp] methyl ester + Malonyl-[acyl-carrier protein] <=> 3-Ketopimeloyl-[acp] methyl ester + CO2 + Acyl-carrier protein (R10119, EC 2.3.1.179). Catalysed by 3-oxoacyl-[acyl-carrier-protein] synthase II: BBW65_07170.
7. 3-Ketopimeloyl-[acp] methyl ester <=> 3-Hydroxypimeloyl-[acp] methyl ester. 3-Ketopimeloyl-[acp] methyl ester + NADPH + H+ <=> 3-Hydroxypimeloyl-[acp] methyl ester + NADP+ (R10120, EC 1.1.1.100). Catalysed by 3-oxoacyl-[acyl-carrier protein] reductase: BBW65_03945, BBW65_07160, BBW65_07680.
8. 3-Hydroxypimeloyl-[acp] methyl ester <=> Enoylpimeloyl-[acp] methyl ester. 3-Hydroxypimeloyl-[acp] methyl ester <=> Enoylpimeloyl-[acp] methyl ester + H2O (R10121, EC 4.2.1.59). Catalysed by 3-hydroxyacyl-[acyl-carrier-protein] dehydratase: BBW65_04760.
9. Enoylpimeloyl-[acp] methyl ester <=> Pimeloyl-[acyl-carrier protein] methyl ester. Enoylpimeloyl-[acp] methyl ester + NADPH + H+ <=> Pimeloyl-[acyl-carrier protein] methyl ester + NADP+ (R10122, EC 1.3.1.10). Catalysed by enoyl-[acyl-carrier protein] reductase I: BBW65_04535.
10. Pimeloyl-[acyl-carrier protein] methyl ester <=> Pimeloyl-[acyl-carrier protein]. Reaction R09725. No gene is listed for this step.

Riboflavin biosynthesis, plants and bacteria, GTP => riboflavin/FMN/FAD (module M00125, partly present)
1. GTP <=> 2,5-Diamino-6-(5-phospho-D-ribosylamino)pyrimidin-4(3H)-one. GTP + 4 H2O <=> Formate + 2,5-Diamino-6-(5-phospho-D-ribosylamino)pyrimidin-4(3H)-one + 2 Orthophosphate (R00425, EC 3.5.4.25). Catalysed by GTP cyclohydrolase II: BBW65_01500; 3,4-dihydroxy 2-butanone 4-phosphate synthase / GTP cyclohydrolase II: BBW65_04115.
2. 2,5-Diamino-6-(5-phospho-D-ribosylamino)pyrimidin-4(3H)-one <=> 5-Amino-6-(5'-phosphoribosylamino)uracil. 2,5-Diamino-6-(5-phospho-D-ribosylamino)pyrimidin-4(3H)-one + H2O <=> 5-Amino-6-(5'-phosphoribosylamino)uracil + Ammonia (R03459, EC 3.5.4.26). Catalysed by diaminohydroxyphosphoribosylaminopyrimidine deaminase / 5-amino-6-(5-phosphoribosylamino)uracil reductase: BBW65_01920.
3. 5-Amino-6-(5'-phosphoribosylamino)uracil <=> 5-Amino-6-(5'-phospho-D-ribitylamino)uracil. 5-Amino-6-(5'-phospho-D-ribitylamino)uracil + NADP+ <=> 5-Amino-6-(5'-phosphoribosylamino)uracil + NADPH + H+ (R03458, EC 1.1.1.193). Catalysed by diaminohydroxyphosphoribosylaminopyrimidine deaminase / 5-amino-6-(5-phosphoribosylamino)uracil reductase: BBW65_01920.
4. 5-Amino-6-(5'-phospho-D-ribitylamino)uracil <=> 5-Amino-6-(1-D-ribitylamino)uracil. Reaction R07280. No gene is listed for this step.
5. New starting compound: D-Ribulose 5-phosphate <=> L-3,4-Dihydroxybutan-2-one 4-phosphate. D-Ribulose 5-phosphate <=> L-3,4-Dihydroxybutan-2-one 4-phosphate + Formate (R07281, EC 4.1.99.12). Catalysed by 3,4-dihydroxy 2-butanone 4-phosphate synthase / GTP cyclohydrolase II: BBW65_04115.
6. 5-Amino-6-(1-D-ribitylamino)uracil + L-3,4-Dihydroxybutan-2-one 4-phosphate <=> 6,7-Dimethyl-8-(D-ribityl)lumazine. 5-Amino-6-(1-D-ribitylamino)uracil + L-3,4-Dihydroxybutan-2-one 4-phosphate <=> 6,7-Dimethyl-8-(D-ribityl)lumazine + 2 H2O + Orthophosphate (R04457, EC 2.5.1.78). Catalysed by 6,7-dimethyl-8-ribityllumazine synthase: BBW65_03895.
7. 6,7-Dimethyl-8-(D-ribityl)lumazine <=> Riboflavin. 2 6,7-Dimethyl-8-(D-ribityl)lumazine <=> Riboflavin + 5-Amino-6-(1-D-ribitylamino)uracil (R00066, EC 2.5.1.9). Catalysed by riboflavin synthase: BBW65_01640.
8. Riboflavin <=> FMN. ATP + Riboflavin <=> ADP + FMN (R00549, EC 2.7.1.26). Catalysed by riboflavin kinase / FMN adenylyltransferase: BBW65_07405.
9. FMN <=> FAD. ATP + FMN <=> Diphosphate + FAD (R00161, EC 2.7.7.2). Catalysed by riboflavin kinase / FMN adenylyltransferase: BBW65_07405.

C5 isoprenoid biosynthesis, non-mevalonate pathway (module M00096, partly present)
1. D-Glyceraldehyde 3-phosphate + Pyruvate <=> 1-Deoxy-D-xylulose 5-phosphate. Pyruvate + D-Glyceraldehyde 3-phosphate <=> 1-Deoxy-D-xylulose 5-phosphate + CO2 (R05636, EC 2.2.1.7). Catalysed by 1-deoxy-D-xylulose-5-phosphate synthase: BBW65_00360.
2. 1-Deoxy-D-xylulose 5-phosphate <=> 2-C-Methyl-D-erythritol 4-phosphate. 2-C-Methyl-D-erythritol 4-phosphate + NADP+ <=> 1-Deoxy-D-xylulose 5-phosphate + NADPH + H+ (R05688, EC 1.1.1.267). Catalysed by 1-deoxy-D-xylulose-5-phosphate reductoisomerase: BBW65_07480.
3. 2-C-Methyl-D-erythritol 4-phosphate <=> 4-(Cytidine 5'-diphospho)-2-C-methyl-D-erythritol. 2-C-Methyl-D-erythritol 4-phosphate + CTP <=> 4-(Cytidine 5'-diphospho)-2-C-methyl-D-erythritol + Diphosphate (R05633, EC 2.7.7.60). Catalysed by 2-C-methyl-D-erythritol 4-phosphate cytidylyltransferase / 2-C-methyl-D-erythritol 2,4-cyclodiphosphate synthase: BBW65_07355.
4. 4-(Cytidine 5'-diphospho)-2-C-methyl-D-erythritol <=> 2-Phospho-4-(cytidine 5'-diphospho)-2-C-methyl-D-erythritol. 4-(Cytidine 5'-diphospho)-2-C-methyl-D-erythritol + ATP <=> 2-Phospho-4-(cytidine 5'-diphospho)-2-C-methyl-D-erythritol + ADP (R05634, EC 2.7.1.148). Catalysed by 4-diphosphocytidyl-2-C-methyl-D-erythritol kinase: BBW65_01890.
5. 2-Phospho-4-(cytidine 5'-diphospho)-2-C-methyl-D-erythritol <=> 2-C-Methyl-D-erythritol 2,4-cyclodiphosphate. 2-Phospho-4-(cytidine 5'-diphospho)-2-C-methyl-D-erythritol <=> 2-C-Methyl-D-erythritol 2,4-cyclodiphosphate + CMP (R05637, EC 4.6.1.12). Catalysed by 2-C-methyl-D-erythritol 4-phosphate cytidylyltransferase / 2-C-methyl-D-erythritol 2,4-cyclodiphosphate synthase: BBW65_07355.
6. 2-C-Methyl-D-erythritol 2,4-cyclodiphosphate <=> 1-Hydroxy-2-methyl-2-butenyl 4-diphosphate. 2-C-Methyl-D-erythritol 2,4-cyclodiphosphate + 2 Reduced ferredoxin <=> 1-Hydroxy-2-methyl-2-butenyl 4-diphosphate + H2O + 2 Oxidized ferredoxin (R08689, EC 1.17.7.1). Catalysed by (E)-4-hydroxy-3-methylbut-2-enyl-diphosphate synthase: BBW65_00920. Alternatively: 1-Hydroxy-2-methyl-2-butenyl 4-diphosphate + H2O + Oxidized flavodoxin <=> 2-C-Methyl-D-erythritol 2,4-cyclodiphosphate + Reduced flavodoxin (R10859, EC 1.17.7.3). Catalysed by (E)-4-hydroxy-3-methylbut-2-enyl-diphosphate synthase: BBW65_00920.
7. 1-Hydroxy-2-methyl-2-butenyl 4-diphosphate <=> Isopentenyl diphosphate. 1-Hydroxy-2-methyl-2-butenyl 4-diphosphate + 2 Reduced ferredoxin + 2 H+ <=> Isopentenyl diphosphate + 2 Oxidized ferredoxin + H2O (R05884, EC 1.17.7.4). Catalysed by 4-hydroxy-3-methylbut-2-en-1-yl diphosphate reductase: BBW65_02795.
8. Isopentenyl diphosphate <=> Dimethylallyl diphosphate. Reaction R01123. No gene is listed for this step.

Gluconeogenesis, oxaloacetate => fructose-6P (module M00003, partly present)
1. Oxaloacetate <=> Phosphoenolpyruvate. Reaction R00431 or R00726 or R00341. No gene is listed for this step.
2. Phosphoenolpyruvate <=> 2-Phospho-D-glycerate. 2-Phospho-D-glycerate <=> Phosphoenolpyruvate + H2O (R00658, EC 4.2.1.11). Catalysed by enolase 1/2/3: BBW65_07500.
3. 2-Phospho-D-glycerate <=> 3-Phospho-D-glycerate (R01518, EC 5.4.2.12). Catalysed by 2,3-bisphosphoglycerate-independent phosphoglycerate mutase: BBW65_03195.
4. 3-Phospho-D-glycerate <=> 3-Phospho-D-glyceroyl phosphate. Reaction R01512 (BBW65_00110, BBW65_07725), as in step 2 of module M00165.
5. 3-Phospho-D-glyceroyl phosphate <=> D-Glyceraldehyde 3-phosphate. Reaction R01061 (BBW65_00100, BBW65_00960, BBW65_07715), as in step 3 of module M00165.
6. D-Glyceraldehyde 3-phosphate <=> Glycerone phosphate. Reaction R01015 (BBW65_04540), as in step 4 of module M00165.
7. Glycerone phosphate + D-Glyceraldehyde 3-phosphate <=> D-Fructose 1,6-bisphosphate. Reaction R01068 (BBW65_01295), as in step 5 of module M00165.
8. D-Fructose 1,6-bisphosphate <=> D-Fructose 6-phosphate. Reaction R00762 (BBW65_06895), as in step 6 of module M00165.

Pentose phosphate pathway (Pentose phosphate cycle) (module M00004, partly present)
1. beta-D-Glucose 6-phosphate <=> D-Glucono-1,5-lactone 6-phosphate. Reaction R02736 or R10907. No gene is listed for this step.
